Protein export - Microbacterium sp. XT11
KEGG pathway mix03060
Organism: Microbacterium sp. XT11 (Prokaryotes > Bacteria > Actinomycetota > Microbacterium)
Derived from the reference map by orthology, which does not show that the pathway is active here.
Only part of this genome's gene assignments is listed here.
Class: Genetic Information Processing > Folding, sorting and degradation

Genes:
AB663_002394: hypothetical protein [K03100; EC 3.4.21.89]
AB663_002378: signal recognition particle [K03106; EC 3.6.5.4]
AB663_000089: hypothetical protein [K13280; EC 3.4.21.89]
